MegaModel for ASV00336;seqs=68229;samples=314 from 1 members (ModelSEED/MicrobiomeNotebooks): Folate Metabolism
Organism: Blautia hydrogenotrophica DSM 10507
16 reactions and 14 genes.
The model file names no subsystems; reactions are grouped by the subsystem or pathway that their identifiers have in BiGG, VMH, KEGG or MetaCyc, so a group may be only a fragment of its pathway.

1. alkaline phosphatase (Dihydroneopterin), EC 3.1.3.1
   7,8-dihydroneopterin 3-triphosphate(4-) + 3 H2O -> Dihydroneopterin + 2 H+ + 3 phosphate  (cytosol)
   Genes: 476272.5.peg.2480
   MetaNetX MNXR603

2. dihydroneopterin aldolase, EC 4.1.2.25
   Dihydroneopterin -> 6-hydroxymethyl dihydropterin + glycolaldehyde  (cytosol)
   Genes: 476272.5.peg.2483

3. Glycolaldehyde Dehydrogenase, EC 1.2.1.21
   glycolaldehyde + H2O + NAD+ -> glycolate + 2 H+ + NADH  (cytosol)
   Rhea 20004; KEGG R01333; MetaNetX MNXR100060

4. Meso-diaminopimelate D-dehydrogenase, EC 1.4.1.16
   meso-2,6-Diaminoheptanedioate + H2O + NADP+ <-> L-2-Amino-6-oxopimelate + H+ + NADPH + Ammonium  (cytosol)
   Genes: 476272.5.746.peg
   MetaNetX MNXR93769

5. dihydrofolate reductase, EC 1.5.1.3
   7,8-Dihydrofolate + NADP+ <-> Folate + NADPH  (cytosol)
   Genes: 476272.5.peg.664
   MetaNetX MNXR2269

6. Formiminotetrahydrofolate Cyclodeaminase (Ec 4.3.1.4), EC 3.2.1.18
   5-Formiminotetrahydrofolate + 2 H+ <-> 5,10-Methenyltetrahydrofolate + Ammonium  (cytosol)
   Genes: 476272.5.peg.103
   MetaNetX MNXR82885

7. Methenyltetrahydrofolate Cyclohydrolase, EC 3.5.4.9
   H2O + 5,10-Methenyltetrahydrofolate <-> 10-Formyltetrahydrofolate + H+  (cytosol)
   Genes: 476272.5.peg.104
   Rhea 23703; KEGG R01655; MetaNetX MNXR101748

8. Folylpolyglutamate Synthetase (10Fthf), EC 6.3.2.17
   10-Formyltetrahydrofolate + ATP + 4 L-glutamate -> 10-formyltetrahydrofolate-[Glu](5) + ADP + 3 H2O + H+ + phosphate  (cytosol)
   Genes: 476272.5.peg.2216 or 476272.5.peg.705
   MetaNetX MNXR81305

9. Methylenetetrahydrofolate Dehydrogenase (NADP), EC 1.5.1.5
   5,10-Methylenetetrahydrofolate + NADP+ <-> 5,10-Methenyltetrahydrofolate + NADPH  (cytosol)
   Genes: 476272.5.peg.104
   Rhea 22815; KEGG R01220; MetaNetX MNXR101749

10. Folylpolyglutamate Synthetase, EC 6.3.2.17
   ATP + 4 L-glutamate + 5,6,7,8-Tetrahydrofolate -> pentaglutamyl folate (THF) + ADP + 3 H2O + H+ + phosphate  (cytosol)
   Genes: 476272.5.peg.2216 or 476272.5.peg.705

11. TetrahydrofolateL-glutamate gamma-ligase (ADP-forming), EC 6.3.2.17
   ATP + L-glutamate + 5,6,7,8-Tetrahydrofolate -> Tetrahydrofolyl-[Glu](2) + ADP + H+ + phosphate  (cytosol)
   Genes: 476272.5.2216_11_19.peg or 476272.5.705_11_19.peg
   MetaNetX MNXR82872

12. 5-Formethyltetrahydrofolate Cyclo-Ligase, EC 6.3.3.2
   5-formyltetrahydrofolate(2-) + ATP -> ADP + 5,10-Methenyltetrahydrofolate + phosphate  (cytosol)
   Genes: 476272.5.peg.172
   Rhea 10491; KEGG R02301; MetaNetX MNXR99668

13. Formate-Tetrahydrofolate Ligase, EC 6.3.2.17
   ATP + Formate + 5,6,7,8-Tetrahydrofolate -> 10-Formyltetrahydrofolate + ADP + phosphate  (cytosol)
   MetaNetX MNXR2319

14. 2-amino-4-hydroxy-6-hydroxymethyldihydropteridine diphosphokinase, EC 2.7.6.3
   2-Amino-4-hydroxy-6-hydroxymethyl-7,8-dihydropteridine + ATP -> 2-Amino-4-hydroxy-6-hydroxymethyl-7,8-dihydropteridine diphosphate + AMP + H+  (cytosol)
   Genes: 476272.5.2483_7.peg
   MetaNetX MNXR55638

15. dihydropteroate synthase, EC 2.5.1.15
   2-Amino-4-hydroxy-6-hydroxymethyl-7,8-dihydropteridine diphosphate + 4-Aminobenzoate -> Dihydropteroate + Diphosphate  (cytosol)
   Genes: 476272.5.2481.peg
   MetaNetX MNXR69004

16. methylenetetrahydrofolate reductase NADPH2, EC 1.5.1.20
   5-Methyltetrahydrofolate + NADP+ <-> 2 H+ + 5,10-Methylenetetrahydrofolate + NADPH  (cytosol)
   Genes: 476272.5.peg.893
   MetaNetX MNXR3645

Genes: 476272.5.peg.2480, 476272.5.746.peg, 476272.5.peg.664, 476272.5.peg.2483, 476272.5.2481.peg, 476272.5.peg.103, 476272.5.peg.2216, 476272.5.peg.705, 476272.5.2216_11_19.peg, 476272.5.705_11_19.peg, 476272.5.peg.172, 476272.5.2483_7.peg, 476272.5.peg.893, 476272.5.peg.104